acrylonitrile degradation I in an organism or community that the file does not name
Subsystem of L_lactis_NZ9000 (DriesClose/Validation-PaRMMoSaHN), a genome-scale metabolic model of an organism or community that the file does not name. It holds 7 reactions and 1 gene.

reaction | equation | compartment | EC | gene rule | PMID
rxn00231_c0: Acetamide amidohydrolase | H2O + Acetamide -> NH3 + Acetate | cytosol | 3.5.1.4 | KDHFCO_00935 | -
rxn01843_c0: 2-phenylacetamide amidohydrolase | H2O + H+ + 2-Phenylacetamide -> NH3 + PACT | cytosol | 3.5.1.4 | KDHFCO_00935 | -
rxn02222_c0: Indole-3-acetamide amidohydrolase | H2O + Indole-3-acetamide -> NH3 + Indoleacetate | cytosol | 3.5.1.4 | KDHFCO_00935 | -
rxn02275_c0: 4-Guanidinobutanamide amidohydrolase | H2O + 4-Guanidinobutanamide -> NH3 + 4-Guanidinobutanoate | cytosol | 3.5.1.4 | KDHFCO_00935 | -
rxn03839_c0: AMID5 | H2O + Acrylamide -> NH3 + Acrylate | cytosol | 3.5.1.4 | KDHFCO_00935 | -
rxn03869_c0: Acylamide aminohydrolase | H2O + Benzamide -> NH3 + Benzoate | cytosol | 3.5.1.4 | KDHFCO_00935 | -
rxn06522_c0: Monocarboxylic acid amide amidohydrolase | H2O + Monocarboxylic acid amide -> NH3 + Carboxylic acid | cytosol | 3.5.1.4 | KDHFCO_00935 | -